One subsystem of ML_bin_9_pep (JianfengLiu1/Biohydrogen_GEMs_iMeta), a genome-scale metabolic model of an organism or community that the file does not name: 23 reactions and 16 genes.
The model file names no subsystems; reactions are grouped by the subsystem or pathway that their identifiers have in BiGG, VMH, KEGG or MetaCyc, so a group may be only a fragment of its pathway.

1. 1,2 diacylglycerol transport via flipping (periplasm to cytoplasm, n-C16:0)
   1,2-Diacyl-sn-glycerol (dihexadecanoyl, n-C16:0) [periplasm] -> 1,2-Diacyl-sn-glycerol (dihexadecanoyl, n-C16:0) [cytosol]

2. 2-oxobutanoate transport out via proton symport (periplasm)
   2-Oxobutanoate [periplasm] + H+ [periplasm] -> 2-Oxobutanoate [cytosol] + H+ [cytosol]

3. D-alanyl-D-alanine (DalaDala) transport via ABC system (periplasm)
   D-Alanyl-D-alanine [periplasm] + ATP [cytosol] + H2O [cytosol] -> ADP [cytosol] + D-Alanyl-D-alanine [cytosol] + H+ [cytosol] + Phosphate [cytosol]
   Genes: ML_bin_9_GM001452 or (ML_bin_9_GM000096 and ML_bin_9_GM001449)

4. Cadmium (Cd+2) transport out via proton antiport (periplasm)
   Cadmium [cytosol] + H+ [periplasm] + Potassium [periplasm] -> Cadmium [periplasm] + H+ [cytosol] + Potassium [cytosol]
   Genes: ML_bin_9_GM001061 or ML_bin_9_GM001354 or (ML_bin_9_GM001061 and ML_bin_9_GM001354)

5. CO2 transporter via diffusion (periplasm)
   CO2 [periplasm] <-> CO2 [cytosol]
   Genes: none (spontaneous)

6. Cobalt transport out via proton antiporter (periplasm)
   Co2+ [cytosol] + H+ [periplasm] + Potassium [periplasm] -> Co2+ [periplasm] + H+ [cytosol] + Potassium [cytosol]
   Genes: ML_bin_9_GM001061 or ML_bin_9_GM001354 or (ML_bin_9_GM001061 and ML_bin_9_GM001354)

7. FAD transporter, periplasm
   FAD [cytosol] -> FAD [periplasm]

8. D-galactose transport via ABC system (periplasm), EC 3.6.3.17
   ATP [cytosol] + D-Galactose [periplasm] + H2O [cytosol] -> ADP [cytosol] + D-Galactose [cytosol] + H+ [cytosol] + Phosphate [cytosol]
   Genes: ML_bin_9_GM000586

9. H2O transport via diffusion (periplasm)
   H2O [periplasm] <-> H2O [cytosol]
   Genes: none (spontaneous)

10. Hydrogen transport diffusion (periplasm)
   Hydrogen [periplasm] <-> Hydrogen [cytosol]
   Genes: ML_bin_9_GM001265 (can also be spontaneous)

11. L-leucine transport via ABC system (periplasm)
   ATP [cytosol] + H2O [cytosol] + L-Leucine [periplasm] -> ADP [cytosol] + H+ [cytosol] + L-Leucine [cytosol] + Phosphate [cytosol]
   Genes: ML_bin_9_GM001298 or (ML_bin_9_GM001298 and ML_bin_9_GM001299)

12. Methanol reversible transport via diffusion (periplasm)
   Methanol [periplasm] <-> Methanol [cytosol]
   Genes: none (spontaneous)

13. Manganese transport in via permease (no H+)
   Manganese [cytosol] -> Manganese [periplasm]

14. Nickel transport out via antiport (periplasm)
   H+ [periplasm] + Potassium [periplasm] + Nickel [cytosol] -> H+ [cytosol] + Potassium [cytosol] + Nickel [periplasm]
   Genes: ML_bin_9_GM001061 or ML_bin_9_GM001354 or (ML_bin_9_GM001061 and ML_bin_9_GM001354)

15. Phosphatidate transport via ABC system (n-C16:0, periplasm)
   ATP [cytosol] + H2O [cytosol] + 1,2-dihexadecanoyl-sn-glycerol 3-phosphate [cytosol] -> ADP [cytosol] + H+ [cytosol] + 1,2-dihexadecanoyl-sn-glycerol 3-phosphate [periplasm] + Phosphate [cytosol]
   Genes: ML_bin_9_GM000129 or ML_bin_9_GM001385 or ML_bin_9_GM001624 or ML_bin_9_GM001693

16. Phosphate transport in via three Na+ symporter (periplasm)
   3 Sodium [periplasm] + Phosphate [periplasm] -> 3 Sodium [cytosol] + Phosphate [cytosol]

17. L-threonine transport via ABC system (periplasm)
   ATP [cytosol] + H2O [cytosol] + L-Threonine [periplasm] -> ADP [cytosol] + H+ [cytosol] + Phosphate [cytosol] + L-Threonine [cytosol]
   Genes: ML_bin_9_GM001298 or (ML_bin_9_GM001298 and ML_bin_9_GM001299)

18. D-xylose transport via ABC system (periplasm)
   ATP [cytosol] + H2O [cytosol] + D-Xylose [periplasm] -> ADP [cytosol] + H+ [cytosol] + Phosphate [cytosol] + D-Xylose [cytosol]
   Genes: ML_bin_9_GM000065 or (ML_bin_9_GM000065 and ML_bin_9_GM001806)

19. Zinc transport out via antiport (periplasm)
   H+ [periplasm] + Potassium [periplasm] + Zinc [cytosol] -> H+ [cytosol] + Potassium [cytosol] + Zinc [periplasm]
   Genes: ML_bin_9_GM001061 or ML_bin_9_GM001354 or (ML_bin_9_GM001061 and ML_bin_9_GM001354)

20. Glycine betaine transport via ABC system (periplasm)
   ATP [cytosol] + Glycine betaine [periplasm] + H2O [cytosol] -> ADP [cytosol] + Glycine betaine [cytosol] + H+ [cytosol] + Phosphate [cytosol]
   Genes: ML_bin_9_GM000169

21. Glycine betaine transport via proton antiport (periplasm)
   Glycine betaine [cytosol] + H+ [periplasm] -> Glycine betaine [periplasm] + H+ [cytosol]

22. L-valine transport via ABC system (periplasm)
   ATP [cytosol] + H2O [cytosol] + L-Valine [periplasm] -> ADP [cytosol] + H+ [cytosol] + Phosphate [cytosol] + L-Valine [cytosol]
   Genes: ML_bin_9_GM001298 or (ML_bin_9_GM001298 and ML_bin_9_GM001299)

23. L-valine transport out via proton antiport (periplasm)
   H+ [periplasm] + L-Valine [cytosol] -> H+ [cytosol] + L-Valine [periplasm]

Subsystem: Transport, Inner Membrane